filtered-Reactions.tbl (DriesClose/Validation-PaRMMoSaHN): CMP-legionaminate biosynthesis I
Organism: an organism or community that the file does not name
3 reactions and 2 genes.

reaction | equation | compartment | EC | gene rule | PMID
rxn00555_c0: L-glutamine:D-fructose-6-phosphate isomerase (deaminating) | L-Glutamine + D-fructose-6-phosphate ⇌ L-Glutamate + D-Glucosamine phosphate | cytosol | 2.6.1.16, 5.3.1.19 | OCPOBL_27280 | -
rxn15064_c0: L-glutamine:D-fructose-6-phosphate isomerase (deaminating) | L-Glutamine + 6-O-phosphonato-beta-D-fructofuranose ⇌ L-Glutamate + D-Glucosamine phosphate | cytosol | 2.6.1.16, 5.3.1.19 | OCPOBL_27280 | -
rxn01485_c0: D-Glucosamine 1-phosphate 1,6-phosphomutase | D-Glucosamine1-phosphate ⇌ D-Glucosamine phosphate | cytosol | 5.4.2.10 | OCPOBL_27330 | -